Primary bile acid biosynthesis in [Clostridiaceae] bacterium CIM:MAG 987 / [Clostridium] sp. CAG:533 (metagenomic species pangenome msp_1160)
Subsystem of Gut microbiome atlas model msp_1160, a genome-scale metabolic model of [Clostridiaceae] bacterium CIM:MAG 987 / [Clostridium] sp. CAG:533 (metagenomic species pangenome msp_1160). It holds 4 reactions.
The model file names no subsystems; reactions are grouped by the subsystem or pathway that their identifiers have in BiGG, VMH, KEGG or MetaCyc, so a group may be only a fragment of its pathway.

- NADH + H+ + 7alpha-Hydroxy-5beta-cholestan-3-one → NAD + 5beta-Cholestane-3alpha,7alpha-diol in the cytosol. 3alpha,7alpha-Dihydroxy-5beta-cholestane:NAD+ oxidoreductase (EC 1.1.1.50, 1.1.1.53), no gene assigned.
- NADPH + H+ + 7alpha-Hydroxy-5beta-cholestan-3-one → NADP + 5beta-Cholestane-3alpha,7alpha-diol in the cytosol. 3alpha,7alpha-Dihydroxy-5beta-cholestane:NADP+ oxidoreductase (EC 1.1.1.50, 1.1.1.53), no gene assigned.
- NADH + H+ + 7alpha,12alpha-Dihydroxy-5beta-cholestan-3-one → NAD + 3alpha,7alpha,12alpha-Trihydroxycoprostane in the cytosol. 3alpha,7alpha,12alpha-Trihydroxy-5beta-cholestane:NAD+ (EC 1.1.1.50, 1.1.1.53), no gene assigned.
- NADPH + H+ + 7alpha,12alpha-Dihydroxy-5beta-cholestan-3-one → NADP + 3alpha,7alpha,12alpha-Trihydroxycoprostane in the cytosol. 3alpha,7alpha,12alpha-Trihydroxy-5beta-cholestane:NADP+ (EC 1.1.1.50, 1.1.1.53), no gene assigned.